Cardiolipin Biosynthesis CL(13:0/i-14:0/20:0/23:0) (SMP0624794)

Organism: Rattus norvegicus
Category: Metabolite Pathway / Metabolic
Propagated by homology from SMP0197502

Summary:
Cardiolipin (CL) is an important component of the inner mitochondrial membrane where it constitutes about 20% of the total lipid composition. It is essential for the optimal function of numerous enzymes that are involved in mitochondrial energy metabolism (Wikipedia). Cardiolipin biosynthesis occurs mainly in the mitochondria, but there also exists an alternative synthesis route for CDP-diacylglycerol that takes place in the endoplasmic reticulum. This second route may supplement this pathway. All membrane-localized enzymes are coloured dark green in the image. First, dihydroxyacetone phosphate (or glycerone phosphate) from glycolysis is used by the cytosolic enzyme glycerol-3-phosphate dehydrogenase [NAD(+)] to synthesize sn-glycerol 3-phosphate. Second, the mitochondrial outer membrane enzyme glycerol-3-phosphate acyltransferase esterifies an acyl-group to the sn-1 position of sn-glycerol 3-phosphate to form 1-acyl-sn-glycerol 3-phosphate (lysophosphatidic acid or LPA). Third, the enzyme 1-acyl-sn-glycerol-3-phosphate acyltransferase converts LPA into phosphatidic acid (PA or 1,2-diacyl-sn-glycerol 3-phosphate) by esterifying an acyl-group to the sn-2 position of the glycerol backbone. PA is then transferred to the inner mitochondrial membrane to continue cardiolipin synthesis. Fourth, magnesium-dependent phosphatidate cytidylyltransferase catalyzes the conversion of PA into CDP-diacylglycerol. Fifth, CDP-diacylglycerol--glycerol-3-phosphate 3-phosphatidyltransferase synthesizes phosphatidylglycerophosphate (PGP). Sixth, phosphatidylglycerophosphatase and protein-tyrosine phosphatase dephosphorylates PGP to form phosphatidylglycerol (PG). Last, cardiolipin synthase catalyzes the synthesis of cardiolipin by transferring a phosphatidyl group from a second CDP-diacylglycerol to PG. It requires a divalent metal cation cofactor.

References:
PMID 15057822, PMID 22673903, PMID 15489334, PMID 15632090